One subsystem of COLO_205_Zielinski_2017_core (PhysiCelldFBA/dfba_sbml_models), a genome-scale metabolic model of Homo sapiens: 17 reactions and 14 genes.
The model file names no subsystems; reactions are grouped by the subsystem or pathway that their identifiers have in BiGG, VMH, KEGG or MetaCyc, so a group may be only a fragment of its pathway.

- AMP + ATP <=> 2 ADP in the cytosol. adenylate kinase (EC 2.7.4.3), encoded by AK1 or AK5 or AK5 or AK7.
- AMP + GTP <=> ADP + GDP in the cytosol. adentylate kinase (GTP) (EC 2.7.4.10, 2.7.4.4), encoded by AK5 or AK5.
- ATP + GMP <=> ADP + GDP in the cytosol. guanylate kinase (GMP:ATP) (EC 2.7.4.8), encoded by GUK1.
- ATP + GDP <=> ADP + GTP in the cytosol. nucleoside-diphosphate kinase (ATP:GDP) (EC 2.7.4.6), encoded by (NME1 and NME2) or (NME1 and NME2) or NME3 or NME7 or NME6 or NME7.
- ATP + UDP <=> ADP + UTP in the cytosol. nucleoside-diphosphate kinase (ATP:UDP) (EC 2.7.4.6), encoded by (NME1 and NME2) or (NME1 and NME2) or NME3 or NME6 or NME7 or NME7.
- ATP + CDP <=> ADP + CTP in the cytosol. nucleoside-diphosphate kinase (ATP:CDP) (EC 2.7.4.6), encoded by (NME1 and NME2) or (NME1 and NME2) or NME3 or NME6 or NME7 or NME7.
- ADP + Reduced thioredoxin => dADP + H2O + Oxidized thioredoxin in the cytosol. ribonucleoside-diphosphate reductase (ADP) (EC 1.17.4.1), encoded by RRM1 and RRM2.
- ATP + dADP <=> ADP + dATP in the cytosol. nucleoside-diphosphate kinase (ATP:dADP) (EC 2.7.4.6), encoded by (NME1 and NME2) or (NME1 and NME2) or NME3 or NME6 or NME7 or NME7.
- GDP + Reduced thioredoxin => dGDP + H2O + Oxidized thioredoxin in the cytosol. ribonucleoside-diphosphate reductase (GDP) (EC 1.17.4.1), encoded by RRM1 and RRM2.
- ATP + dGDP <=> ADP + dGTP in the cytosol. nucleoside-diphosphate kinase (ATP:dGDP) (EC 2.7.4.6), encoded by (NME1 and NME2) or (NME1 and NME2) or NME3 or NME6 or NME7 or NME7.
- CDP + Reduced thioredoxin => dCDP + H2O + Oxidized thioredoxin in the cytosol. ribonucleoside-diphosphate reductase (CDP) (EC 1.17.4.1), encoded by RRM1 and RRM2.
- ATP + dCDP <=> ADP + dCTP in the cytosol. nucleoside-diphosphate kinase (ATP:dCDP) (EC 2.7.4.6), encoded by (NME1 and NME2) or (NME1 and NME2) or NME3 or NME6 or NME7 or NME7.
- Reduced thioredoxin + UDP => dUDP + H2O + Oxidized thioredoxin in the cytosol. ribonucleoside-diphosphate reductase (UDP) (EC 1.17.4.1), encoded by RRM1 and RRM2.
- dUMP + 5,10-Methylenetetrahydrofolate => 7,8-Dihydrofolate + dTMP in the cytosol. thymidylate synthase (EC 2.1.1.45), encoded by TYMS.
- ATP + dTMP <=> ADP + dTDP in the cytosol. dTMP kinase (EC 2.7.4.12, 2.7.4.13, 2.7.4.9), encoded by DTYMK.
- ATP + dTDP <=> ADP + dTTP in the cytosol. nucleoside-diphosphate kinase (ATP:dTDP) (EC 2.7.4.6), encoded by (NME1 and NME2) or (NME1 and NME2) or NME3 or NME6 or NME7 or NME7.
- ATP + UMP <=> ADP + UDP in the cytosol. UMP kinase (EC 2.7.4.14, 2.7.4.22, 2.7.4.4), encoded by CMPK1.

Genes: AK1, AK5, AK7, DTYMK, GUK1, NME1, NME2, NME3, NME7, NME6, RRM1, RRM2, TYMS, CMPK1

Subsystem: Nucleotide Salvage Pathway